AGORA2 Enterococcus faecium UAA952: Starch and sucrose metabolism
Organism: Enterococcus faecium UAA952
9 reactions and 11 genes.

1. 1,4-beta-D-Glucan glucohydrolase, EC 3.2.1.21
   cellobiose + H2O -> 2 D-glucose  (cytosol)
   Genes: U9K_RS11195 or U9K_RS12585 or U9K_RS14625 or U9K_RS05405

2. beta-glucosidase (methyl-alpha-D-glucoside), EC 3.2.1.21
   H2O + alpha-Methyl-D-glucoside <-> D-glucose + methanol  (cytosol)
   Genes: U9K_RS11195 or U9K_RS12585 or U9K_RS14625 or U9K_RS05405

3. beta-glucosidase, EC 3.2.1.21
   H2O + beta-Methylglucoside <-> D-glucose + methanol  (cytosol)
   Genes: U9K_RS11195 or U9K_RS12585 or U9K_RS14625 or U9K_RS05405

4. Maltose phosphorylase, EC 2.4.1.8
   Maltose + phosphate <-> beta D-Glucose 1-phosphate + D-glucose  (cytosol)
   Genes: (U9K_RS11610 or U9K_RS06050) and (U9K_RS11610 or U9K_RS06050)

5. alpha,alpha-Trehalose:orthophosphate beta-D-glucosyltransferase, EC 2.4.1.64
   phosphate + Trehalose <-> beta D-Glucose 1-phosphate + D-glucose  (cytosol)
   Genes: (U9K_RS06050 or U9K_RS11610) and (U9K_RS06050 or U9K_RS11610)

6. Alpha-Glucosidase, EC 3.2.1.20
   H2O + Maltose -> 2 D-glucose  (cytosol)
   Genes: U9K_RS16275

7. maltose-6-phosphate hydrolase, EC 3.2.1.122
   H2O + Maltose 6-phosphate -> D-Glucose 6-phosphate + D-glucose  (cytosol)
   Genes: U9K_RS14405 or U9K_RS19335

8. maltose O-acetyltransferase, EC 2.3.1.79
   Acetyl-CoA + Maltose <-> Acetyl-maltose + CoA  (cytosol)
   Genes: U9K_RS10610

9. trehalose-6-phosphate hydrolase, EC 3.2.1.93
   H2O + alpha,alpha-Trehalose 6-phosphate -> D-Glucose 6-phosphate + D-glucose  (cytosol)
   Genes: U9K_RS11800